NT5049 (franciscozorrilla/melanie_screen_GEMs): Amino Acid Metabolism
Organism: an organism or community that the file does not name
8 reactions and 6 genes.
The model file names no subsystems; reactions are grouped by the subsystem or pathway that their identifiers have in BiGG, VMH, KEGG or MetaCyc, so a group may be only a fragment of its pathway.

reaction | equation | compartment | EC | gene rule | PMID
ALAD_L: L-alanine dehydrogenase | L-Alanine + H2O + Nicotinamide adenine dinucleotide => H+ + Nicotinamide adenine dinucleotide - reduced + Ammonium + Pyruvate | cytosol | 1.4.1.1 | NZ_LR699004_1_4060 | -
CSPMDDH: Carboxyspermidine dehydrogenase | L-Aspartate 4-semialdehyde + H+ + Nicotinamide adenine dinucleotide phosphate - reduced + Putrescine => H2O + Nicotinamide adenine dinucleotide phosphate + Carboxyspermidine | cytosol | 1.5.1.43 | NZ_LR699004_1_2467 | -
CSPMDDC: Carboxynorspermidine decarboxylase | H+ + Carboxyspermidine => CO2 + Spermidine | cytosol | 4.1.1.96 | NZ_LR699004_1_3873 | -
LDAPAT: LL-diaminopimelate aminotransferase | LL-2,6-Diaminoheptanedioate + 2-Oxoglutarate => L-Glutamate + H+ + H2O + 2,3,4,5-Tetrahydrodipicolinate | cytosol | 2.6.1.83 | NZ_LR699004_1_3138 | -
PACCOAL2: Phenylacetate-CoA ligase (hydroxyphenylacetate) | ATP + Coenzyme A + 4-Hydroxyphenylacetate => AMP + Diphosphate + 4 Hydroxyphenylacetyl CoA C29H42N7O18P3S | cytosol | 6.2.1.- | NZ_LR699004_1_2361 | -
PACCOAL3: Phenylacetate-CoA ligase (indoleacetate) | ATP + Coenzyme A + Indole 3 acetate => AMP + Diphosphate + S-2-(indol-3-yl)acetyl-CoA | cytosol | - | NZ_LR699004_1_2361 | -
PUTA3 | L-Glutamate 5-semialdehyde + H2O + Nicotinamide adenine dinucleotide => L-Glutamate + 2 H+ + Nicotinamide adenine dinucleotide - reduced | cytosol | 1.2.1.88 | NZ_LR699004_1_3950 | -
STPT1: Phosphoserine:homoserine phosphotransferase | L-Homoserine + O-Phospho-L-serine => O-Phospho-L-homoserine + L-Serine | cytosol | - | - | -